A KEGG organism pathway
Organism: Brachyspira pilosicoli B2904 (Prokaryotes > Bacteria > Spirochaetota > Brachyspira)
Genes are placed on KEGG's reference pathway by orthology. The organism may not use every step.

[Reactions]
  Ubiquinone + NADH + H+ => Ubiquinol + NAD+. Ubiquinone + NADH + H+ + 4 H+ <=> Ubiquinol + NAD+ + 4 H+ (R11945, EC 7.1.1.2). Catalysed by NADH-quinone oxidoreductase subunit E: B2904_orf2217; NADH-quinone oxidoreductase subunit F: B2904_orf2218; NADH-quinone oxidoreductase subunit G: B2904_orf2219.

[Other genes on the map]
  B2904_orf800: F0F1-ATP synthase subunit alpha [K02111; EC 7.1.2.2, 7.2.2.1]
  atpB (B2904_orf884): F0F1 ATP synthase subunit beta [K02112; EC 7.1.2.2, 7.2.2.1]
  atpG (B2904_orf798): ATP synthase subunit gamma [K02115]
  B2904_orf801: F0F1-type ATP synthase subunit delta [K02113]
  B2904_orf802: F0F1-type ATP synthase subunit delta [K02113]
  B2904_orf697: F0F1-ATP synthase subunit epsilon [K02114]
  B2904_orf805: ATP synthase F0 subunit A [K02108]
  B2904_orf803: putative F0F1 type ATP synthase subunit B [K02109]
  B2904_orf804: ATP synthase subunit C [K02110]
  B2904_orf311: V-type ATP synthase subunit A [K02117; EC 7.1.2.2, 7.2.2.1]
  atpB (B2904_orf312): V-type ATP synthase subunit B [K02118]
  atpD (B2904_orf313): V-type ATP synthase subunit D [K02120]
  B2904_orf309: V-type ATP synthase subunit E [K02121]
  B2904_orf314: putative V-type ATP synthase subunit I [K02123]
  B2904_orf315: V-type ATP synthase subunit K [K02124]

This pathway is Oxidative phosphorylation - Brachyspira pilosicoli B2904.
KEGG pathway bpj00190
Class: Metabolism > Energy metabolism

[Modules complete in this genome]
  F-type ATPase, prokaryotes and chloroplasts (M00157)
